763034.3 (emmamglass/ProbioticsAndWomensHealth): Ascorbate and aldarate metabolism
Organism: Bacteroides fluxus YIT 12057
3 reactions and 7 genes.
The model file names no subsystems; reactions are grouped by the subsystem or pathway that their identifiers have in BiGG, VMH, KEGG or MetaCyc, so a group may be only a fragment of its pathway.
Identifiers like mbas:ALGA_3378 are KEGG genes, often of other species, which seem to stand in for this genome's matching genes.

- L-Gulonolactone + H2O <-> Gulonate + H+ in the cytosol. L-Gulono-1,4-lactone lactonohydrolase (EC 3.1.1.17, 3.1.1.25), encoded by mbas:ALGA_3378 or psl:Psta_4204 or add:HUW48_06260 or pet:PEIBARAKI_4231.
- L-Galactose + NAD <-> L-Galactono-1,4-lactone + NADH + H+ in the cytosol. L-Galactose:Nad+ 1-Oxidoreductase (EC 1.1.1.122, 1.1.1.316), encoded by ccz:CCALI_02601 or luo:HHL09_13855.
- L-Ascorbate 6-phosphate + H2O <-> 3-keto-L-gulonate-6-phosphate in the cytosol. L-ascorbate 6-phosphate lactonase (EC 3.1.1.-), encoded by sag:SAG1800.

Genes: mbas:ALGA_3378, psl:Psta_4204, add:HUW48_06260, pet:PEIBARAKI_4231, ccz:CCALI_02601, luo:HHL09_13855, sag:SAG1800